Pathway: Oxidative phosphorylation - Paenibacillus sp. 32O-W
KEGG pathway pow00190
Organism: Paenibacillus sp. 32O-W (Prokaryotes > Bacteria > Bacilli > Paenibacillus)
Genes are placed on KEGG's reference pathway by orthology. The organism may not use every step.
Class: Metabolism > Energy metabolism

Reactions
  Ubiquinone + NADH + H+ => Ubiquinol + NAD+. Ubiquinone + NADH + H+ + 4 H+ <=> Ubiquinol + NAD+ + 4 H+ (R11945, EC 7.1.1.2). Catalysed by NADH-quinone oxidoreductase subunit B: IJ21_06100; NADH-quinone oxidoreductase subunit C: IJ21_06110.

Other genes on the map
  IJ21_06090: subunit

Modules complete in this genome
  Cytochrome bc1 complex respiratory unit (M00151)
  Cytochrome c oxidase, prokaryotes (M00155)
  F-type ATPase, prokaryotes and chloroplasts (M00157)
